Model Exported from COBRA Toolbox (emilpaulitz/PCM): Water-water cycle (part 170 of 206)
Organism: an organism or community that the file does not name
4779 reactions and 70 genes.

3922. photosystem II, EC 1.10.3.9
   2 H2O, water [chloroplast] + 4 H+, proton [chloroplast] + 4 Photon [chloroplast] + 2 Plastoquinone-9 [chloroplast] + 0.00847227 prot_G00024 [chloroplast] + 0.00585607 prot_G00137 [chloroplast] + 0.00852701 prot_G00232 [chloroplast] + 0.0043989 prot_G00284 [chloroplast] + 0.00411388 prot_G00503 [chloroplast] + 0.00354605 prot_G00579 [chloroplast] + 0.0105973 prot_G00800 [chloroplast] + 0.00334461 prot_G00816 [chloroplast] + 0.00747528 prot_G01199 [chloroplast] + 0.0266649 prot_G01619 [chloroplast] + 0.0170967 prot_G01717 [chloroplast] + 0.0118793 prot_G01726 [chloroplast] + 0.0033811 prot_G01740 [chloroplast] + 0.0144323 prot_P56761 [chloroplast] + 0.00342562 prot_P56779 [chloroplast] + 0.00150243 prot_P56781 [chloroplast] + 0.0025454 prot_P56782 [chloroplast] + 0.00239724 prot_P56790 [chloroplast] + 0.00163125 prot_P60129 [chloroplast] + 0.00139477 prot_P61839 [chloroplast] + 0.00161446 prot_P62095 [chloroplast] + 0.00152104 prot_P62100 [chloroplast] + 0.00138054 prot_P62109 [chloroplast] + 0.00172321 prot_P62113 [chloroplast] => O2, oxygen [chloroplast] + 4 H+, proton [thylakoidLumen] + 2 Plastoquinol-9 [chloroplast]
   Genes: ATTanz_1_CG10040 and ATTanz_1_CG10500 and ATTanz_1_CG11150 and ATTanz_1_CG11160 and ATTanz_1_1G15490 and ATTanz_1_1G42390 and ATTanz_1_1G59910 and ATTanz_1_1G70640 and ATTanz_1_2G14190 and ATTanz_1_2G29960 and ATTanz_1_3G30260 and ATTanz_1_3G46540 and ATTanz_1_4G14150 and AtCg00070 and AtCg00080 and AtCg00220 and AtCg00270 and AtCg00300 and AtCg00550 and AtCg00560 and AtCg00570 and AtCg00580 and AtCg00690 and AtCg00700

3923. photosystem II, EC 1.10.3.9
   2 H2O, water [chloroplast] + 4 H+, proton [chloroplast] + 4 Photon [chloroplast] + 2 Plastoquinone-9 [chloroplast] + 0.00847227 prot_G00024 [chloroplast] + 0.00585607 prot_G00137 [chloroplast] + 0.00852701 prot_G00232 [chloroplast] + 0.0043989 prot_G00284 [chloroplast] + 0.00411388 prot_G00503 [chloroplast] + 0.00354605 prot_G00579 [chloroplast] + 0.00334461 prot_G00816 [chloroplast] + 0.00721216 prot_G01079 [chloroplast] + 0.0106338 prot_G01365 [chloroplast] + 0.0266649 prot_G01698 [chloroplast] + 0.0118793 prot_G01706 [chloroplast] + 0.0170967 prot_G01717 [chloroplast] + 0.0033811 prot_G01722 [chloroplast] + 0.0144323 prot_P56761 [chloroplast] + 0.00342562 prot_P56779 [chloroplast] + 0.00150243 prot_P56781 [chloroplast] + 0.0025454 prot_P56782 [chloroplast] + 0.00239724 prot_P56790 [chloroplast] + 0.00163125 prot_P60129 [chloroplast] + 0.00139477 prot_P61839 [chloroplast] + 0.00161446 prot_P62095 [chloroplast] + 0.00152104 prot_P62100 [chloroplast] + 0.00138054 prot_P62109 [chloroplast] + 0.00172321 prot_P62113 [chloroplast] => O2, oxygen [chloroplast] + 4 H+, proton [thylakoidLumen] + 2 Plastoquinol-9 [chloroplast]
   Genes: ATTanz_1_CG10190 and ATTanz_1_CG10540 and ATTanz_1_CG11150 and ATTanz_1_CG11460 and ATTanz_1_1G15490 and ATTanz_1_1G42390 and ATTanz_1_1G59910 and ATTanz_1_1G70640 and ATTanz_1_2G14190 and ATTanz_1_2G29960 and ATTanz_1_3G30260 and ATTanz_1_4G28350 and ATTanz_1_5G66040 and AtCg00070 and AtCg00080 and AtCg00220 and AtCg00270 and AtCg00300 and AtCg00550 and AtCg00560 and AtCg00570 and AtCg00580 and AtCg00690 and AtCg00700

3924. photosystem II, EC 1.10.3.9
   2 H2O, water [chloroplast] + 4 H+, proton [chloroplast] + 4 Photon [chloroplast] + 2 Plastoquinone-9 [chloroplast] + 0.00847227 prot_G00024 [chloroplast] + 0.00585607 prot_G00137 [chloroplast] + 0.00852701 prot_G00232 [chloroplast] + 0.0043989 prot_G00284 [chloroplast] + 0.00411388 prot_G00503 [chloroplast] + 0.00354605 prot_G00579 [chloroplast] + 0.0105973 prot_G00800 [chloroplast] + 0.00334461 prot_G00816 [chloroplast] + 0.00747528 prot_G01199 [chloroplast] + 0.0162694 prot_G01576 [chloroplast] + 0.0106965 prot_G01588 [chloroplast] + 0.0266649 prot_G01696 [chloroplast] + 0.0033811 prot_G01740 [chloroplast] + 0.0144323 prot_P56761 [chloroplast] + 0.00342562 prot_P56779 [chloroplast] + 0.00150243 prot_P56781 [chloroplast] + 0.0025454 prot_P56782 [chloroplast] + 0.00239724 prot_P56790 [chloroplast] + 0.00163125 prot_P60129 [chloroplast] + 0.00139477 prot_P61839 [chloroplast] + 0.00161446 prot_P62095 [chloroplast] + 0.00152104 prot_P62100 [chloroplast] + 0.00138054 prot_P62109 [chloroplast] + 0.00172321 prot_P62113 [chloroplast] => O2, oxygen [chloroplast] + 4 H+, proton [thylakoidLumen] + 2 Plastoquinol-9 [chloroplast]
   Genes: ATTanz_1_CG10360 and ATTanz_1_CG10590 and ATTanz_1_CG10730 and ATTanz_1_CG11160 and ATTanz_1_1G15490 and ATTanz_1_1G42390 and ATTanz_1_1G59910 and ATTanz_1_1G70640 and ATTanz_1_2G14190 and ATTanz_1_2G29960 and ATTanz_1_3G30260 and ATTanz_1_3G46540 and ATTanz_1_4G14150 and AtCg00070 and AtCg00080 and AtCg00220 and AtCg00270 and AtCg00300 and AtCg00550 and AtCg00560 and AtCg00570 and AtCg00580 and AtCg00690 and AtCg00700

3925. photosystem II, EC 1.10.3.9
   2 H2O, water [chloroplast] + 4 H+, proton [chloroplast] + 4 Photon [chloroplast] + 2 Plastoquinone-9 [chloroplast] + 0.00847227 prot_G00024 [chloroplast] + 0.00585607 prot_G00137 [chloroplast] + 0.00852701 prot_G00232 [chloroplast] + 0.0043989 prot_G00284 [chloroplast] + 0.00411388 prot_G00503 [chloroplast] + 0.00354605 prot_G00579 [chloroplast] + 0.0105973 prot_G00800 [chloroplast] + 0.00334461 prot_G00816 [chloroplast] + 0.00747528 prot_G01199 [chloroplast] + 0.0118793 prot_G01575 [chloroplast] + 0.0033811 prot_G01636 [chloroplast] + 0.0266649 prot_G01698 [chloroplast] + 0.0170967 prot_G01717 [chloroplast] + 0.0144323 prot_P56761 [chloroplast] + 0.00342562 prot_P56779 [chloroplast] + 0.00150243 prot_P56781 [chloroplast] + 0.0025454 prot_P56782 [chloroplast] + 0.00239724 prot_P56790 [chloroplast] + 0.00163125 prot_P60129 [chloroplast] + 0.00139477 prot_P61839 [chloroplast] + 0.00161446 prot_P62095 [chloroplast] + 0.00152104 prot_P62100 [chloroplast] + 0.00138054 prot_P62109 [chloroplast] + 0.00172321 prot_P62113 [chloroplast] => O2, oxygen [chloroplast] + 4 H+, proton [thylakoidLumen] + 2 Plastoquinol-9 [chloroplast]
   Genes: ATTanz_1_CG10110 and ATTanz_1_CG10540 and ATTanz_1_CG11040 and ATTanz_1_CG11150 and ATTanz_1_1G15490 and ATTanz_1_1G42390 and ATTanz_1_1G59910 and ATTanz_1_1G70640 and ATTanz_1_2G14190 and ATTanz_1_2G29960 and ATTanz_1_3G30260 and ATTanz_1_3G46540 and ATTanz_1_4G14150 and AtCg00070 and AtCg00080 and AtCg00220 and AtCg00270 and AtCg00300 and AtCg00550 and AtCg00560 and AtCg00570 and AtCg00580 and AtCg00690 and AtCg00700

3926. photosystem II, EC 1.10.3.9
   2 H2O, water [chloroplast] + 4 H+, proton [chloroplast] + 4 Photon [chloroplast] + 2 Plastoquinone-9 [chloroplast] + 0.00847227 prot_G00024 [chloroplast] + 0.00585607 prot_G00137 [chloroplast] + 0.00852701 prot_G00232 [chloroplast] + 0.0043989 prot_G00284 [chloroplast] + 0.00411388 prot_G00503 [chloroplast] + 0.00354605 prot_G00579 [chloroplast] + 0.0105973 prot_G00800 [chloroplast] + 0.00334461 prot_G00816 [chloroplast] + 0.00747528 prot_G01199 [chloroplast] + 0.0118793 prot_G01575 [chloroplast] + 0.0170967 prot_G01601 [chloroplast] + 0.0266649 prot_G01698 [chloroplast] + 0.0033811 prot_G01740 [chloroplast] + 0.0144323 prot_P56761 [chloroplast] + 0.00342562 prot_P56779 [chloroplast] + 0.00150243 prot_P56781 [chloroplast] + 0.0025454 prot_P56782 [chloroplast] + 0.00239724 prot_P56790 [chloroplast] + 0.00163125 prot_P60129 [chloroplast] + 0.00139477 prot_P61839 [chloroplast] + 0.00161446 prot_P62095 [chloroplast] + 0.00152104 prot_P62100 [chloroplast] + 0.00138054 prot_P62109 [chloroplast] + 0.00172321 prot_P62113 [chloroplast] => O2, oxygen [chloroplast] + 4 H+, proton [thylakoidLumen] + 2 Plastoquinol-9 [chloroplast]
   Genes: ATTanz_1_CG10110 and ATTanz_1_CG10540 and ATTanz_1_CG11030 and ATTanz_1_CG11160 and ATTanz_1_1G15490 and ATTanz_1_1G42390 and ATTanz_1_1G59910 and ATTanz_1_1G70640 and ATTanz_1_2G14190 and ATTanz_1_2G29960 and ATTanz_1_3G30260 and ATTanz_1_3G46540 and ATTanz_1_4G14150 and AtCg00070 and AtCg00080 and AtCg00220 and AtCg00270 and AtCg00300 and AtCg00550 and AtCg00560 and AtCg00570 and AtCg00580 and AtCg00690 and AtCg00700

3927. photosystem II, EC 1.10.3.9
   2 H2O, water [chloroplast] + 4 H+, proton [chloroplast] + 4 Photon [chloroplast] + 2 Plastoquinone-9 [chloroplast] + 0.00847227 prot_G00024 [chloroplast] + 0.00585607 prot_G00137 [chloroplast] + 0.00852701 prot_G00232 [chloroplast] + 0.0043989 prot_G00284 [chloroplast] + 0.00411388 prot_G00503 [chloroplast] + 0.00354605 prot_G00579 [chloroplast] + 0.0105973 prot_G00800 [chloroplast] + 0.00334461 prot_G00816 [chloroplast] + 0.00747528 prot_G01199 [chloroplast] + 0.0033811 prot_G01568 [chloroplast] + 0.0118793 prot_G01575 [chloroplast] + 0.0170967 prot_G01673 [chloroplast] + 0.0266649 prot_G01698 [chloroplast] + 0.0144323 prot_P56761 [chloroplast] + 0.00342562 prot_P56779 [chloroplast] + 0.00150243 prot_P56781 [chloroplast] + 0.0025454 prot_P56782 [chloroplast] + 0.00239724 prot_P56790 [chloroplast] + 0.00163125 prot_P60129 [chloroplast] + 0.00139477 prot_P61839 [chloroplast] + 0.00161446 prot_P62095 [chloroplast] + 0.00152104 prot_P62100 [chloroplast] + 0.00138054 prot_P62109 [chloroplast] + 0.00172321 prot_P62113 [chloroplast] => O2, oxygen [chloroplast] + 4 H+, proton [thylakoidLumen] + 2 Plastoquinol-9 [chloroplast]
   Genes: ATTanz_1_CG10110 and ATTanz_1_CG10540 and ATTanz_1_CG10940 and ATTanz_1_CG11250 and ATTanz_1_1G15490 and ATTanz_1_1G42390 and ATTanz_1_1G59910 and ATTanz_1_1G70640 and ATTanz_1_2G14190 and ATTanz_1_2G29960 and ATTanz_1_3G30260 and ATTanz_1_3G46540 and ATTanz_1_4G14150 and AtCg00070 and AtCg00080 and AtCg00220 and AtCg00270 and AtCg00300 and AtCg00550 and AtCg00560 and AtCg00570 and AtCg00580 and AtCg00690 and AtCg00700

3928. photosystem II, EC 1.10.3.9
   2 H2O, water [chloroplast] + 4 H+, proton [chloroplast] + 4 Photon [chloroplast] + 2 Plastoquinone-9 [chloroplast] + 0.00847227 prot_G00024 [chloroplast] + 0.00585607 prot_G00137 [chloroplast] + 0.00852701 prot_G00232 [chloroplast] + 0.0043989 prot_G00284 [chloroplast] + 0.00411388 prot_G00503 [chloroplast] + 0.00354605 prot_G00579 [chloroplast] + 0.0105973 prot_G00800 [chloroplast] + 0.00334461 prot_G00816 [chloroplast] + 0.00747528 prot_G01199 [chloroplast] + 0.0118793 prot_G01575 [chloroplast] + 0.0170967 prot_G01639 [chloroplast] + 0.0033811 prot_G01664 [chloroplast] + 0.0266649 prot_G01698 [chloroplast] + 0.0144323 prot_P56761 [chloroplast] + 0.00342562 prot_P56779 [chloroplast] + 0.00150243 prot_P56781 [chloroplast] + 0.0025454 prot_P56782 [chloroplast] + 0.00239724 prot_P56790 [chloroplast] + 0.00163125 prot_P60129 [chloroplast] + 0.00139477 prot_P61839 [chloroplast] + 0.00161446 prot_P62095 [chloroplast] + 0.00152104 prot_P62100 [chloroplast] + 0.00138054 prot_P62109 [chloroplast] + 0.00172321 prot_P62113 [chloroplast] => O2, oxygen [chloroplast] + 4 H+, proton [thylakoidLumen] + 2 Plastoquinol-9 [chloroplast]
   Genes: ATTanz_1_CG10110 and ATTanz_1_CG10540 and ATTanz_1_CG10930 and ATTanz_1_CG11260 and ATTanz_1_1G15490 and ATTanz_1_1G42390 and ATTanz_1_1G59910 and ATTanz_1_1G70640 and ATTanz_1_2G14190 and ATTanz_1_2G29960 and ATTanz_1_3G30260 and ATTanz_1_3G46540 and ATTanz_1_4G14150 and AtCg00070 and AtCg00080 and AtCg00220 and AtCg00270 and AtCg00300 and AtCg00550 and AtCg00560 and AtCg00570 and AtCg00580 and AtCg00690 and AtCg00700

3929. photosystem II, EC 1.10.3.9
   2 H2O, water [chloroplast] + 4 H+, proton [chloroplast] + 4 Photon [chloroplast] + 2 Plastoquinone-9 [chloroplast] + 0.00847227 prot_G00024 [chloroplast] + 0.00585607 prot_G00137 [chloroplast] + 0.00852701 prot_G00232 [chloroplast] + 0.0043989 prot_G00284 [chloroplast] + 0.00411388 prot_G00503 [chloroplast] + 0.00354605 prot_G00579 [chloroplast] + 0.0105973 prot_G00800 [chloroplast] + 0.00334461 prot_G00816 [chloroplast] + 0.00747528 prot_G01199 [chloroplast] + 0.0118793 prot_G01575 [chloroplast] + 0.0162694 prot_G01576 [chloroplast] + 0.0266649 prot_G01698 [chloroplast] + 0.0033811 prot_G01722 [chloroplast] + 0.0144323 prot_P56761 [chloroplast] + 0.00342562 prot_P56779 [chloroplast] + 0.00150243 prot_P56781 [chloroplast] + 0.0025454 prot_P56782 [chloroplast] + 0.00239724 prot_P56790 [chloroplast] + 0.00163125 prot_P60129 [chloroplast] + 0.00139477 prot_P61839 [chloroplast] + 0.00161446 prot_P62095 [chloroplast] + 0.00152104 prot_P62100 [chloroplast] + 0.00138054 prot_P62109 [chloroplast] + 0.00172321 prot_P62113 [chloroplast] => O2, oxygen [chloroplast] + 4 H+, proton [thylakoidLumen] + 2 Plastoquinol-9 [chloroplast]
   Genes: ATTanz_1_CG10110 and ATTanz_1_CG10540 and ATTanz_1_CG10730 and ATTanz_1_CG11460 and ATTanz_1_1G15490 and ATTanz_1_1G42390 and ATTanz_1_1G59910 and ATTanz_1_1G70640 and ATTanz_1_2G14190 and ATTanz_1_2G29960 and ATTanz_1_3G30260 and ATTanz_1_3G46540 and ATTanz_1_4G14150 and AtCg00070 and AtCg00080 and AtCg00220 and AtCg00270 and AtCg00300 and AtCg00550 and AtCg00560 and AtCg00570 and AtCg00580 and AtCg00690 and AtCg00700

3930. photosystem II, EC 1.10.3.9
   2 H2O, water [chloroplast] + 4 H+, proton [chloroplast] + 4 Photon [chloroplast] + 2 Plastoquinone-9 [chloroplast] + 0.00847227 prot_G00024 [chloroplast] + 0.00585607 prot_G00137 [chloroplast] + 0.00852701 prot_G00232 [chloroplast] + 0.0043989 prot_G00284 [chloroplast] + 0.00411388 prot_G00503 [chloroplast] + 0.00354605 prot_G00579 [chloroplast] + 0.0105973 prot_G00800 [chloroplast] + 0.00334461 prot_G00816 [chloroplast] + 0.00747528 prot_G01199 [chloroplast] + 0.0118793 prot_G01575 [chloroplast] + 0.0162694 prot_G01576 [chloroplast] + 0.0033811 prot_G01684 [chloroplast] + 0.014829 prot_G01779 [chloroplast] + 0.0144323 prot_P56761 [chloroplast] + 0.00342562 prot_P56779 [chloroplast] + 0.00150243 prot_P56781 [chloroplast] + 0.0025454 prot_P56782 [chloroplast] + 0.00239724 prot_P56790 [chloroplast] + 0.00163125 prot_P60129 [chloroplast] + 0.00139477 prot_P61839 [chloroplast] + 0.00161446 prot_P62095 [chloroplast] + 0.00152104 prot_P62100 [chloroplast] + 0.00138054 prot_P62109 [chloroplast] + 0.00172321 prot_P62113 [chloroplast] => O2, oxygen [chloroplast] + 4 H+, proton [thylakoidLumen] + 2 Plastoquinol-9 [chloroplast]
   Genes: ATTanz_1_CG10110 and ATTanz_1_CG10430 and ATTanz_1_CG10730 and ATTanz_1_CG11570 and ATTanz_1_1G15490 and ATTanz_1_1G42390 and ATTanz_1_1G59910 and ATTanz_1_1G70640 and ATTanz_1_2G14190 and ATTanz_1_2G29960 and ATTanz_1_3G30260 and ATTanz_1_3G46540 and ATTanz_1_4G14150 and AtCg00070 and AtCg00080 and AtCg00220 and AtCg00270 and AtCg00300 and AtCg00550 and AtCg00560 and AtCg00570 and AtCg00580 and AtCg00690 and AtCg00700

3931. photosystem II, EC 1.10.3.9
   2 H2O, water [chloroplast] + 4 H+, proton [chloroplast] + 4 Photon [chloroplast] + 2 Plastoquinone-9 [chloroplast] + 0.00847227 prot_G00024 [chloroplast] + 0.00585607 prot_G00137 [chloroplast] + 0.00852701 prot_G00232 [chloroplast] + 0.0043989 prot_G00284 [chloroplast] + 0.00411388 prot_G00503 [chloroplast] + 0.00354605 prot_G00579 [chloroplast] + 0.0105973 prot_G00800 [chloroplast] + 0.00334461 prot_G00816 [chloroplast] + 0.00747528 prot_G01199 [chloroplast] + 0.0162694 prot_G01576 [chloroplast] + 0.0266649 prot_G01619 [chloroplast] + 0.0033811 prot_G01684 [chloroplast] + 0.0118793 prot_G01726 [chloroplast] + 0.0144323 prot_P56761 [chloroplast] + 0.00342562 prot_P56779 [chloroplast] + 0.00150243 prot_P56781 [chloroplast] + 0.0025454 prot_P56782 [chloroplast] + 0.00239724 prot_P56790 [chloroplast] + 0.00163125 prot_P60129 [chloroplast] + 0.00139477 prot_P61839 [chloroplast] + 0.00161446 prot_P62095 [chloroplast] + 0.00152104 prot_P62100 [chloroplast] + 0.00138054 prot_P62109 [chloroplast] + 0.00172321 prot_P62113 [chloroplast] => O2, oxygen [chloroplast] + 4 H+, proton [thylakoidLumen] + 2 Plastoquinol-9 [chloroplast]
   Genes: ATTanz_1_CG10040 and ATTanz_1_CG10500 and ATTanz_1_CG10730 and ATTanz_1_CG11570 and ATTanz_1_1G15490 and ATTanz_1_1G42390 and ATTanz_1_1G59910 and ATTanz_1_1G70640 and ATTanz_1_2G14190 and ATTanz_1_2G29960 and ATTanz_1_3G30260 and ATTanz_1_3G46540 and ATTanz_1_4G14150 and AtCg00070 and AtCg00080 and AtCg00220 and AtCg00270 and AtCg00300 and AtCg00550 and AtCg00560 and AtCg00570 and AtCg00580 and AtCg00690 and AtCg00700

3932. photosystem II, EC 1.10.3.9
   2 H2O, water [chloroplast] + 4 H+, proton [chloroplast] + 4 Photon [chloroplast] + 2 Plastoquinone-9 [chloroplast] + 0.00847227 prot_G00024 [chloroplast] + 0.00585607 prot_G00137 [chloroplast] + 0.00852701 prot_G00232 [chloroplast] + 0.0043989 prot_G00284 [chloroplast] + 0.00411388 prot_G00503 [chloroplast] + 0.00354605 prot_G00579 [chloroplast] + 0.0105973 prot_G00800 [chloroplast] + 0.00334461 prot_G00816 [chloroplast] + 0.00747528 prot_G01199 [chloroplast] + 0.0033811 prot_G01568 [chloroplast] + 0.0106965 prot_G01588 [chloroplast] + 0.0170967 prot_G01601 [chloroplast] + 0.0266649 prot_G01619 [chloroplast] + 0.0144323 prot_P56761 [chloroplast] + 0.00342562 prot_P56779 [chloroplast] + 0.00150243 prot_P56781 [chloroplast] + 0.0025454 prot_P56782 [chloroplast] + 0.00239724 prot_P56790 [chloroplast] + 0.00163125 prot_P60129 [chloroplast] + 0.00139477 prot_P61839 [chloroplast] + 0.00161446 prot_P62095 [chloroplast] + 0.00152104 prot_P62100 [chloroplast] + 0.00138054 prot_P62109 [chloroplast] + 0.00172321 prot_P62113 [chloroplast] => O2, oxygen [chloroplast] + 4 H+, proton [thylakoidLumen] + 2 Plastoquinol-9 [chloroplast]
   Genes: ATTanz_1_CG10360 and ATTanz_1_CG10500 and ATTanz_1_CG10940 and ATTanz_1_CG11030 and ATTanz_1_1G15490 and ATTanz_1_1G42390 and ATTanz_1_1G59910 and ATTanz_1_1G70640 and ATTanz_1_2G14190 and ATTanz_1_2G29960 and ATTanz_1_3G30260 and ATTanz_1_3G46540 and ATTanz_1_4G14150 and AtCg00070 and AtCg00080 and AtCg00220 and AtCg00270 and AtCg00300 and AtCg00550 and AtCg00560 and AtCg00570 and AtCg00580 and AtCg00690 and AtCg00700

3933. photosystem II, EC 1.10.3.9
   2 H2O, water [chloroplast] + 4 H+, proton [chloroplast] + 4 Photon [chloroplast] + 2 Plastoquinone-9 [chloroplast] + 0.00847227 prot_G00024 [chloroplast] + 0.00585607 prot_G00137 [chloroplast] + 0.00852701 prot_G00232 [chloroplast] + 0.0043989 prot_G00284 [chloroplast] + 0.00411388 prot_G00503 [chloroplast] + 0.00354605 prot_G00579 [chloroplast] + 0.0105973 prot_G00800 [chloroplast] + 0.00334461 prot_G00816 [chloroplast] + 0.00747528 prot_G01199 [chloroplast] + 0.0106965 prot_G01588 [chloroplast] + 0.0266649 prot_G01619 [chloroplast] + 0.0033811 prot_G01636 [chloroplast] + 0.0170967 prot_G01639 [chloroplast] + 0.0144323 prot_P56761 [chloroplast] + 0.00342562 prot_P56779 [chloroplast] + 0.00150243 prot_P56781 [chloroplast] + 0.0025454 prot_P56782 [chloroplast] + 0.00239724 prot_P56790 [chloroplast] + 0.00163125 prot_P60129 [chloroplast] + 0.00139477 prot_P61839 [chloroplast] + 0.00161446 prot_P62095 [chloroplast] + 0.00152104 prot_P62100 [chloroplast] + 0.00138054 prot_P62109 [chloroplast] + 0.00172321 prot_P62113 [chloroplast] => O2, oxygen [chloroplast] + 4 H+, proton [thylakoidLumen] + 2 Plastoquinol-9 [chloroplast]
   Genes: ATTanz_1_CG10360 and ATTanz_1_CG10500 and ATTanz_1_CG10930 and ATTanz_1_CG11040 and ATTanz_1_1G15490 and ATTanz_1_1G42390 and ATTanz_1_1G59910 and ATTanz_1_1G70640 and ATTanz_1_2G14190 and ATTanz_1_2G29960 and ATTanz_1_3G30260 and ATTanz_1_3G46540 and ATTanz_1_4G14150 and AtCg00070 and AtCg00080 and AtCg00220 and AtCg00270 and AtCg00300 and AtCg00550 and AtCg00560 and AtCg00570 and AtCg00580 and AtCg00690 and AtCg00700

3934. photosystem II, EC 1.10.3.9
   2 H2O, water [chloroplast] + 4 H+, proton [chloroplast] + 4 Photon [chloroplast] + 2 Plastoquinone-9 [chloroplast] + 0.00847227 prot_G00024 [chloroplast] + 0.00585607 prot_G00137 [chloroplast] + 0.00852701 prot_G00232 [chloroplast] + 0.0043989 prot_G00284 [chloroplast] + 0.00411388 prot_G00503 [chloroplast] + 0.00354605 prot_G00579 [chloroplast] + 0.00334461 prot_G00816 [chloroplast] + 0.00721216 prot_G01079 [chloroplast] + 0.0106338 prot_G01365 [chloroplast] + 0.0033811 prot_G01684 [chloroplast] + 0.0118793 prot_G01706 [chloroplast] + 0.0170967 prot_G01717 [chloroplast] + 0.014829 prot_G01779 [chloroplast] + 0.0144323 prot_P56761 [chloroplast] + 0.00342562 prot_P56779 [chloroplast] + 0.00150243 prot_P56781 [chloroplast] + 0.0025454 prot_P56782 [chloroplast] + 0.00239724 prot_P56790 [chloroplast] + 0.00163125 prot_P60129 [chloroplast] + 0.00139477 prot_P61839 [chloroplast] + 0.00161446 prot_P62095 [chloroplast] + 0.00152104 prot_P62100 [chloroplast] + 0.00138054 prot_P62109 [chloroplast] + 0.00172321 prot_P62113 [chloroplast] => O2, oxygen [chloroplast] + 4 H+, proton [thylakoidLumen] + 2 Plastoquinol-9 [chloroplast]
   Genes: ATTanz_1_CG10190 and ATTanz_1_CG10430 and ATTanz_1_CG11150 and ATTanz_1_CG11570 and ATTanz_1_1G15490 and ATTanz_1_1G42390 and ATTanz_1_1G59910 and ATTanz_1_1G70640 and ATTanz_1_2G14190 and ATTanz_1_2G29960 and ATTanz_1_3G30260 and ATTanz_1_4G28350 and ATTanz_1_5G66040 and AtCg00070 and AtCg00080 and AtCg00220 and AtCg00270 and AtCg00300 and AtCg00550 and AtCg00560 and AtCg00570 and AtCg00580 and AtCg00690 and AtCg00700

3935. photosystem II, EC 1.10.3.9
   2 H2O, water [chloroplast] + 4 H+, proton [chloroplast] + 4 Photon [chloroplast] + 2 Plastoquinone-9 [chloroplast] + 0.00847227 prot_G00024 [chloroplast] + 0.00585607 prot_G00137 [chloroplast] + 0.00852701 prot_G00232 [chloroplast] + 0.0043989 prot_G00284 [chloroplast] + 0.00411388 prot_G00503 [chloroplast] + 0.00354605 prot_G00579 [chloroplast] + 0.0105973 prot_G00800 [chloroplast] + 0.00334461 prot_G00816 [chloroplast] + 0.00747528 prot_G01199 [chloroplast] + 0.0162694 prot_G01576 [chloroplast] + 0.0118793 prot_G01589 [chloroplast] + 0.0033811 prot_G01664 [chloroplast] + 0.0266649 prot_G01698 [chloroplast] + 0.0144323 prot_P56761 [chloroplast] + 0.00342562 prot_P56779 [chloroplast] + 0.00150243 prot_P56781 [chloroplast] + 0.0025454 prot_P56782 [chloroplast] + 0.00239724 prot_P56790 [chloroplast] + 0.00163125 prot_P60129 [chloroplast] + 0.00139477 prot_P61839 [chloroplast] + 0.00161446 prot_P62095 [chloroplast] + 0.00152104 prot_P62100 [chloroplast] + 0.00138054 prot_P62109 [chloroplast] + 0.00172321 prot_P62113 [chloroplast] => O2, oxygen [chloroplast] + 4 H+, proton [thylakoidLumen] + 2 Plastoquinol-9 [chloroplast]
   Genes: ATTanz_1_CG10300 and ATTanz_1_CG10540 and ATTanz_1_CG10730 and ATTanz_1_CG11260 and ATTanz_1_1G15490 and ATTanz_1_1G42390 and ATTanz_1_1G59910 and ATTanz_1_1G70640 and ATTanz_1_2G14190 and ATTanz_1_2G29960 and ATTanz_1_3G30260 and ATTanz_1_3G46540 and ATTanz_1_4G14150 and AtCg00070 and AtCg00080 and AtCg00220 and AtCg00270 and AtCg00300 and AtCg00550 and AtCg00560 and AtCg00570 and AtCg00580 and AtCg00690 and AtCg00700

3936. photosystem II, EC 1.10.3.9
   2 H2O, water [chloroplast] + 4 H+, proton [chloroplast] + 4 Photon [chloroplast] + 2 Plastoquinone-9 [chloroplast] + 0.00847227 prot_G00024 [chloroplast] + 0.00585607 prot_G00137 [chloroplast] + 0.00852701 prot_G00232 [chloroplast] + 0.0043989 prot_G00284 [chloroplast] + 0.00411388 prot_G00503 [chloroplast] + 0.00354605 prot_G00579 [chloroplast] + 0.0105973 prot_G00800 [chloroplast] + 0.00334461 prot_G00816 [chloroplast] + 0.00747528 prot_G01199 [chloroplast] + 0.0118793 prot_G01575 [chloroplast] + 0.0033811 prot_G01636 [chloroplast] + 0.0170967 prot_G01673 [chloroplast] + 0.014829 prot_G01779 [chloroplast] + 0.0144323 prot_P56761 [chloroplast] + 0.00342562 prot_P56779 [chloroplast] + 0.00150243 prot_P56781 [chloroplast] + 0.0025454 prot_P56782 [chloroplast] + 0.00239724 prot_P56790 [chloroplast] + 0.00163125 prot_P60129 [chloroplast] + 0.00139477 prot_P61839 [chloroplast] + 0.00161446 prot_P62095 [chloroplast] + 0.00152104 prot_P62100 [chloroplast] + 0.00138054 prot_P62109 [chloroplast] + 0.00172321 prot_P62113 [chloroplast] => O2, oxygen [chloroplast] + 4 H+, proton [thylakoidLumen] + 2 Plastoquinol-9 [chloroplast]
   Genes: ATTanz_1_CG10110 and ATTanz_1_CG10430 and ATTanz_1_CG11040 and ATTanz_1_CG11250 and ATTanz_1_1G15490 and ATTanz_1_1G42390 and ATTanz_1_1G59910 and ATTanz_1_1G70640 and ATTanz_1_2G14190 and ATTanz_1_2G29960 and ATTanz_1_3G30260 and ATTanz_1_3G46540 and ATTanz_1_4G14150 and AtCg00070 and AtCg00080 and AtCg00220 and AtCg00270 and AtCg00300 and AtCg00550 and AtCg00560 and AtCg00570 and AtCg00580 and AtCg00690 and AtCg00700

3937. photosystem II, EC 1.10.3.9
   2 H2O, water [chloroplast] + 4 H+, proton [chloroplast] + 4 Photon [chloroplast] + 2 Plastoquinone-9 [chloroplast] + 0.00847227 prot_G00024 [chloroplast] + 0.00585607 prot_G00137 [chloroplast] + 0.00852701 prot_G00232 [chloroplast] + 0.0043989 prot_G00284 [chloroplast] + 0.00411388 prot_G00503 [chloroplast] + 0.00354605 prot_G00579 [chloroplast] + 0.0105973 prot_G00800 [chloroplast] + 0.00334461 prot_G00816 [chloroplast] + 0.00747528 prot_G01199 [chloroplast] + 0.0118793 prot_G01575 [chloroplast] + 0.0170967 prot_G01601 [chloroplast] + 0.0033811 prot_G01664 [chloroplast] + 0.014829 prot_G01779 [chloroplast] + 0.0144323 prot_P56761 [chloroplast] + 0.00342562 prot_P56779 [chloroplast] + 0.00150243 prot_P56781 [chloroplast] + 0.0025454 prot_P56782 [chloroplast] + 0.00239724 prot_P56790 [chloroplast] + 0.00163125 prot_P60129 [chloroplast] + 0.00139477 prot_P61839 [chloroplast] + 0.00161446 prot_P62095 [chloroplast] + 0.00152104 prot_P62100 [chloroplast] + 0.00138054 prot_P62109 [chloroplast] + 0.00172321 prot_P62113 [chloroplast] => O2, oxygen [chloroplast] + 4 H+, proton [thylakoidLumen] + 2 Plastoquinol-9 [chloroplast]
   Genes: ATTanz_1_CG10110 and ATTanz_1_CG10430 and ATTanz_1_CG11030 and ATTanz_1_CG11260 and ATTanz_1_1G15490 and ATTanz_1_1G42390 and ATTanz_1_1G59910 and ATTanz_1_1G70640 and ATTanz_1_2G14190 and ATTanz_1_2G29960 and ATTanz_1_3G30260 and ATTanz_1_3G46540 and ATTanz_1_4G14150 and AtCg00070 and AtCg00080 and AtCg00220 and AtCg00270 and AtCg00300 and AtCg00550 and AtCg00560 and AtCg00570 and AtCg00580 and AtCg00690 and AtCg00700

3938. photosystem II, EC 1.10.3.9
   2 H2O, water [chloroplast] + 4 H+, proton [chloroplast] + 4 Photon [chloroplast] + 2 Plastoquinone-9 [chloroplast] + 0.00847227 prot_G00024 [chloroplast] + 0.00585607 prot_G00137 [chloroplast] + 0.00852701 prot_G00232 [chloroplast] + 0.0043989 prot_G00284 [chloroplast] + 0.00411388 prot_G00503 [chloroplast] + 0.00354605 prot_G00579 [chloroplast] + 0.0105973 prot_G00800 [chloroplast] + 0.00334461 prot_G00816 [chloroplast] + 0.00747528 prot_G01199 [chloroplast] + 0.0033811 prot_G01568 [chloroplast] + 0.0118793 prot_G01575 [chloroplast] + 0.0167511 prot_G01767 [chloroplast] + 0.014829 prot_G01779 [chloroplast] + 0.0144323 prot_P56761 [chloroplast] + 0.00342562 prot_P56779 [chloroplast] + 0.00150243 prot_P56781 [chloroplast] + 0.0025454 prot_P56782 [chloroplast] + 0.00239724 prot_P56790 [chloroplast] + 0.00163125 prot_P60129 [chloroplast] + 0.00139477 prot_P61839 [chloroplast] + 0.00161446 prot_P62095 [chloroplast] + 0.00152104 prot_P62100 [chloroplast] + 0.00138054 prot_P62109 [chloroplast] + 0.00172321 prot_P62113 [chloroplast] => O2, oxygen [chloroplast] + 4 H+, proton [thylakoidLumen] + 2 Plastoquinol-9 [chloroplast]
   Genes: ATTanz_1_CG10110 and ATTanz_1_CG10430 and ATTanz_1_CG10940 and ATTanz_1_CG11350 and ATTanz_1_1G15490 and ATTanz_1_1G42390 and ATTanz_1_1G59910 and ATTanz_1_1G70640 and ATTanz_1_2G14190 and ATTanz_1_2G29960 and ATTanz_1_3G30260 and ATTanz_1_3G46540 and ATTanz_1_4G14150 and AtCg00070 and AtCg00080 and AtCg00220 and AtCg00270 and AtCg00300 and AtCg00550 and AtCg00560 and AtCg00570 and AtCg00580 and AtCg00690 and AtCg00700

3939. photosystem II, EC 1.10.3.9
   2 H2O, water [chloroplast] + 4 H+, proton [chloroplast] + 4 Photon [chloroplast] + 2 Plastoquinone-9 [chloroplast] + 0.00847227 prot_G00024 [chloroplast] + 0.00585607 prot_G00137 [chloroplast] + 0.00852701 prot_G00232 [chloroplast] + 0.0043989 prot_G00284 [chloroplast] + 0.00411388 prot_G00503 [chloroplast] + 0.00354605 prot_G00579 [chloroplast] + 0.0105973 prot_G00800 [chloroplast] + 0.00334461 prot_G00816 [chloroplast] + 0.00747528 prot_G01199 [chloroplast] + 0.0118793 prot_G01575 [chloroplast] + 0.0170967 prot_G01639 [chloroplast] + 0.0033811 prot_G01765 [chloroplast] + 0.014829 prot_G01779 [chloroplast] + 0.0144323 prot_P56761 [chloroplast] + 0.00342562 prot_P56779 [chloroplast] + 0.00150243 prot_P56781 [chloroplast] + 0.0025454 prot_P56782 [chloroplast] + 0.00239724 prot_P56790 [chloroplast] + 0.00163125 prot_P60129 [chloroplast] + 0.00139477 prot_P61839 [chloroplast] + 0.00161446 prot_P62095 [chloroplast] + 0.00152104 prot_P62100 [chloroplast] + 0.00138054 prot_P62109 [chloroplast] + 0.00172321 prot_P62113 [chloroplast] => O2, oxygen [chloroplast] + 4 H+, proton [thylakoidLumen] + 2 Plastoquinol-9 [chloroplast]
   Genes: ATTanz_1_CG10110 and ATTanz_1_CG10430 and ATTanz_1_CG10930 and ATTanz_1_CG11360 and ATTanz_1_1G15490 and ATTanz_1_1G42390 and ATTanz_1_1G59910 and ATTanz_1_1G70640 and ATTanz_1_2G14190 and ATTanz_1_2G29960 and ATTanz_1_3G30260 and ATTanz_1_3G46540 and ATTanz_1_4G14150 and AtCg00070 and AtCg00080 and AtCg00220 and AtCg00270 and AtCg00300 and AtCg00550 and AtCg00560 and AtCg00570 and AtCg00580 and AtCg00690 and AtCg00700

3940. photosystem II, EC 1.10.3.9
   2 H2O, water [chloroplast] + 4 H+, proton [chloroplast] + 4 Photon [chloroplast] + 2 Plastoquinone-9 [chloroplast] + 0.00847227 prot_G00024 [chloroplast] + 0.00585607 prot_G00137 [chloroplast] + 0.00852701 prot_G00232 [chloroplast] + 0.0043989 prot_G00284 [chloroplast] + 0.00411388 prot_G00503 [chloroplast] + 0.00354605 prot_G00579 [chloroplast] + 0.0105973 prot_G00800 [chloroplast] + 0.00334461 prot_G00816 [chloroplast] + 0.00747528 prot_G01199 [chloroplast] + 0.0266649 prot_G01619 [chloroplast] + 0.0033811 prot_G01636 [chloroplast] + 0.0170967 prot_G01673 [chloroplast] + 0.0118793 prot_G01726 [chloroplast] + 0.0144323 prot_P56761 [chloroplast] + 0.00342562 prot_P56779 [chloroplast] + 0.00150243 prot_P56781 [chloroplast] + 0.0025454 prot_P56782 [chloroplast] + 0.00239724 prot_P56790 [chloroplast] + 0.00163125 prot_P60129 [chloroplast] + 0.00139477 prot_P61839 [chloroplast] + 0.00161446 prot_P62095 [chloroplast] + 0.00152104 prot_P62100 [chloroplast] + 0.00138054 prot_P62109 [chloroplast] + 0.00172321 prot_P62113 [chloroplast] => O2, oxygen [chloroplast] + 4 H+, proton [thylakoidLumen] + 2 Plastoquinol-9 [chloroplast]
   Genes: ATTanz_1_CG10040 and ATTanz_1_CG10500 and ATTanz_1_CG11040 and ATTanz_1_CG11250 and ATTanz_1_1G15490 and ATTanz_1_1G42390 and ATTanz_1_1G59910 and ATTanz_1_1G70640 and ATTanz_1_2G14190 and ATTanz_1_2G29960 and ATTanz_1_3G30260 and ATTanz_1_3G46540 and ATTanz_1_4G14150 and AtCg00070 and AtCg00080 and AtCg00220 and AtCg00270 and AtCg00300 and AtCg00550 and AtCg00560 and AtCg00570 and AtCg00580 and AtCg00690 and AtCg00700

3941. photosystem II, EC 1.10.3.9
   2 H2O, water [chloroplast] + 4 H+, proton [chloroplast] + 4 Photon [chloroplast] + 2 Plastoquinone-9 [chloroplast] + 0.00847227 prot_G00024 [chloroplast] + 0.00585607 prot_G00137 [chloroplast] + 0.00852701 prot_G00232 [chloroplast] + 0.0043989 prot_G00284 [chloroplast] + 0.00411388 prot_G00503 [chloroplast] + 0.00354605 prot_G00579 [chloroplast] + 0.0105973 prot_G00800 [chloroplast] + 0.00334461 prot_G00816 [chloroplast] + 0.00747528 prot_G01199 [chloroplast] + 0.0170967 prot_G01601 [chloroplast] + 0.0266649 prot_G01619 [chloroplast] + 0.0033811 prot_G01664 [chloroplast] + 0.0118793 prot_G01726 [chloroplast] + 0.0144323 prot_P56761 [chloroplast] + 0.00342562 prot_P56779 [chloroplast] + 0.00150243 prot_P56781 [chloroplast] + 0.0025454 prot_P56782 [chloroplast] + 0.00239724 prot_P56790 [chloroplast] + 0.00163125 prot_P60129 [chloroplast] + 0.00139477 prot_P61839 [chloroplast] + 0.00161446 prot_P62095 [chloroplast] + 0.00152104 prot_P62100 [chloroplast] + 0.00138054 prot_P62109 [chloroplast] + 0.00172321 prot_P62113 [chloroplast] => O2, oxygen [chloroplast] + 4 H+, proton [thylakoidLumen] + 2 Plastoquinol-9 [chloroplast]
   Genes: ATTanz_1_CG10040 and ATTanz_1_CG10500 and ATTanz_1_CG11030 and ATTanz_1_CG11260 and ATTanz_1_1G15490 and ATTanz_1_1G42390 and ATTanz_1_1G59910 and ATTanz_1_1G70640 and ATTanz_1_2G14190 and ATTanz_1_2G29960 and ATTanz_1_3G30260 and ATTanz_1_3G46540 and ATTanz_1_4G14150 and AtCg00070 and AtCg00080 and AtCg00220 and AtCg00270 and AtCg00300 and AtCg00550 and AtCg00560 and AtCg00570 and AtCg00580 and AtCg00690 and AtCg00700

3942. photosystem II, EC 1.10.3.9
   2 H2O, water [chloroplast] + 4 H+, proton [chloroplast] + 4 Photon [chloroplast] + 2 Plastoquinone-9 [chloroplast] + 0.00847227 prot_G00024 [chloroplast] + 0.00585607 prot_G00137 [chloroplast] + 0.00852701 prot_G00232 [chloroplast] + 0.0043989 prot_G00284 [chloroplast] + 0.00411388 prot_G00503 [chloroplast] + 0.00354605 prot_G00579 [chloroplast] + 0.0105973 prot_G00800 [chloroplast] + 0.00334461 prot_G00816 [chloroplast] + 0.00747528 prot_G01199 [chloroplast] + 0.0033811 prot_G01568 [chloroplast] + 0.0266649 prot_G01619 [chloroplast] + 0.0118793 prot_G01726 [chloroplast] + 0.0167511 prot_G01767 [chloroplast] + 0.0144323 prot_P56761 [chloroplast] + 0.00342562 prot_P56779 [chloroplast] + 0.00150243 prot_P56781 [chloroplast] + 0.0025454 prot_P56782 [chloroplast] + 0.00239724 prot_P56790 [chloroplast] + 0.00163125 prot_P60129 [chloroplast] + 0.00139477 prot_P61839 [chloroplast] + 0.00161446 prot_P62095 [chloroplast] + 0.00152104 prot_P62100 [chloroplast] + 0.00138054 prot_P62109 [chloroplast] + 0.00172321 prot_P62113 [chloroplast] => O2, oxygen [chloroplast] + 4 H+, proton [thylakoidLumen] + 2 Plastoquinol-9 [chloroplast]
   Genes: ATTanz_1_CG10040 and ATTanz_1_CG10500 and ATTanz_1_CG10940 and ATTanz_1_CG11350 and ATTanz_1_1G15490 and ATTanz_1_1G42390 and ATTanz_1_1G59910 and ATTanz_1_1G70640 and ATTanz_1_2G14190 and ATTanz_1_2G29960 and ATTanz_1_3G30260 and ATTanz_1_3G46540 and ATTanz_1_4G14150 and AtCg00070 and AtCg00080 and AtCg00220 and AtCg00270 and AtCg00300 and AtCg00550 and AtCg00560 and AtCg00570 and AtCg00580 and AtCg00690 and AtCg00700

3943. photosystem II, EC 1.10.3.9
   2 H2O, water [chloroplast] + 4 H+, proton [chloroplast] + 4 Photon [chloroplast] + 2 Plastoquinone-9 [chloroplast] + 0.00847227 prot_G00024 [chloroplast] + 0.00585607 prot_G00137 [chloroplast] + 0.00852701 prot_G00232 [chloroplast] + 0.0043989 prot_G00284 [chloroplast] + 0.00411388 prot_G00503 [chloroplast] + 0.00354605 prot_G00579 [chloroplast] + 0.0105973 prot_G00800 [chloroplast] + 0.00334461 prot_G00816 [chloroplast] + 0.00747528 prot_G01199 [chloroplast] + 0.0266649 prot_G01619 [chloroplast] + 0.0170967 prot_G01639 [chloroplast] + 0.0118793 prot_G01726 [chloroplast] + 0.0033811 prot_G01765 [chloroplast] + 0.0144323 prot_P56761 [chloroplast] + 0.00342562 prot_P56779 [chloroplast] + 0.00150243 prot_P56781 [chloroplast] + 0.0025454 prot_P56782 [chloroplast] + 0.00239724 prot_P56790 [chloroplast] + 0.00163125 prot_P60129 [chloroplast] + 0.00139477 prot_P61839 [chloroplast] + 0.00161446 prot_P62095 [chloroplast] + 0.00152104 prot_P62100 [chloroplast] + 0.00138054 prot_P62109 [chloroplast] + 0.00172321 prot_P62113 [chloroplast] => O2, oxygen [chloroplast] + 4 H+, proton [thylakoidLumen] + 2 Plastoquinol-9 [chloroplast]
   Genes: ATTanz_1_CG10040 and ATTanz_1_CG10500 and ATTanz_1_CG10930 and ATTanz_1_CG11360 and ATTanz_1_1G15490 and ATTanz_1_1G42390 and ATTanz_1_1G59910 and ATTanz_1_1G70640 and ATTanz_1_2G14190 and ATTanz_1_2G29960 and ATTanz_1_3G30260 and ATTanz_1_3G46540 and ATTanz_1_4G14150 and AtCg00070 and AtCg00080 and AtCg00220 and AtCg00270 and AtCg00300 and AtCg00550 and AtCg00560 and AtCg00570 and AtCg00580 and AtCg00690 and AtCg00700

3944. photosystem II, EC 1.10.3.9
   2 H2O, water [chloroplast] + 4 H+, proton [chloroplast] + 4 Photon [chloroplast] + 2 Plastoquinone-9 [chloroplast] + 0.00847227 prot_G00024 [chloroplast] + 0.00585607 prot_G00137 [chloroplast] + 0.00852701 prot_G00232 [chloroplast] + 0.0043989 prot_G00284 [chloroplast] + 0.00411388 prot_G00503 [chloroplast] + 0.00354605 prot_G00579 [chloroplast] + 0.0105973 prot_G00800 [chloroplast] + 0.00334461 prot_G00816 [chloroplast] + 0.00747528 prot_G01199 [chloroplast] + 0.0033811 prot_G01568 [chloroplast] + 0.0106965 prot_G01588 [chloroplast] + 0.0170967 prot_G01639 [chloroplast] + 0.0266649 prot_G01696 [chloroplast] + 0.0144323 prot_P56761 [chloroplast] + 0.00342562 prot_P56779 [chloroplast] + 0.00150243 prot_P56781 [chloroplast] + 0.0025454 prot_P56782 [chloroplast] + 0.00239724 prot_P56790 [chloroplast] + 0.00163125 prot_P60129 [chloroplast] + 0.00139477 prot_P61839 [chloroplast] + 0.00161446 prot_P62095 [chloroplast] + 0.00152104 prot_P62100 [chloroplast] + 0.00138054 prot_P62109 [chloroplast] + 0.00172321 prot_P62113 [chloroplast] => O2, oxygen [chloroplast] + 4 H+, proton [thylakoidLumen] + 2 Plastoquinol-9 [chloroplast]
   Genes: ATTanz_1_CG10360 and ATTanz_1_CG10590 and ATTanz_1_CG10930 and ATTanz_1_CG10940 and ATTanz_1_1G15490 and ATTanz_1_1G42390 and ATTanz_1_1G59910 and ATTanz_1_1G70640 and ATTanz_1_2G14190 and ATTanz_1_2G29960 and ATTanz_1_3G30260 and ATTanz_1_3G46540 and ATTanz_1_4G14150 and AtCg00070 and AtCg00080 and AtCg00220 and AtCg00270 and AtCg00300 and AtCg00550 and AtCg00560 and AtCg00570 and AtCg00580 and AtCg00690 and AtCg00700